One subsystem of EMBL GEMs Agrobacterium rhizogenes OK036, a genome-scale metabolic model of Agrobacterium rhizogenes OK036: 20 reactions and 29 genes.
The model file names no subsystems; reactions are grouped by the subsystem or pathway that their identifiers have in BiGG, VMH, KEGG or MetaCyc, so a group may be only a fragment of its pathway.

reaction | equation | compartment | EC | gene rule | PMID
3-deoxy-D-arabino-heptulosonate 7-phosphate synthetase | D-Erythrose 4-phosphate + H2O + Phosphoenolpyruvate → 2-Dehydro-3-deoxy-D-arabino-heptonate 7-phosphate + Phosphate | cytosol | 2.5.1.54 | WP_034477358.1 or WP_034487958.1 | -
3-dehydroquinate synthase | 2-Dehydro-3-deoxy-D-arabino-heptonate 7-phosphate → 3-Dehydroquinate + Phosphate | cytosol | 4.2.3.4 | WP_034481808.1 | -
3-dehydroquinate dehydratase, irreversible | 3-Dehydroquinate → 3-Dehydroshikimate + H2O | cytosol | 4.2.1.10 | WP_034480628.1 or WP_034486834.1 | -
Shikimate dehydrogenase | 3-Dehydroshikimate + H+ + Nicotinamide adenine dinucleotide phosphate - reduced ⇌ Nicotinamide adenine dinucleotide phosphate + Shikimate | cytosol | 1.1.1.282 | WP_034481328.1 | -
Shikimate kinase | ATP + Shikimate → ADP + H+ + Shikimate 5-phosphate | cytosol | 2.7.1.71 | WP_034481807.1 | -
3-phosphoshikimate 1-carboxyvinyltransferase | Phosphoenolpyruvate + Shikimate 5-phosphate ⇌ 5-O-(1-Carboxyvinyl)-3-phosphoshikimate + Phosphate | cytosol | 2.5.1.19 | WP_034488202.1 | -
Chorismate synthase | 5-O-(1-Carboxyvinyl)-3-phosphoshikimate → Chorismate + Phosphate | cytosol | 4.2.3.5 | WP_034488113.1 | -
Anthranilate synthase | Chorismate + L-Glutamine → Anthranilate + L-Glutamate + H+ + Pyruvate | cytosol | 4.1.3.27 | - | -
Anthranilate phosphoribosyltransferase | Anthranilate + 5-Phospho-alpha-D-ribose 1-diphosphate → Diphosphate + N-(5-Phospho-D-ribosyl)anthranilate | cytosol | 2.4.2.18 | WP_034480804.1 | -
Phosphoribosylanthranilate isomerase (irreversible) | N-(5-Phospho-D-ribosyl)anthranilate → 1-(2-Carboxyphenylamino)-1-deoxy-D-ribulose 5-phosphate | cytosol | 5.3.1.24 | WP_034480115.1 or WP_034481352.1 | -
Indole-3-glycerol-phosphate synthase | 1-(2-Carboxyphenylamino)-1-deoxy-D-ribulose 5-phosphate + H+ → C'-(3-Indolyl)-glycerol 3-phosphate + CO2 + H2O | cytosol | 4.1.1.48 | WP_034480805.1 | -
Tryptophan synthase (indoleglycerol phosphate) | C'-(3-Indolyl)-glycerol 3-phosphate + L-Serine → Glyceraldehyde 3-phosphate + H2O + L-Tryptophan | cytosol | 4.2.1.20 | WP_034481354.1 and WP_034481355.1 | -
Tryptophan synthase (indoleglycerol phosphate) | C'-(3-Indolyl)-glycerol 3-phosphate → Glyceraldehyde 3-phosphate + Indole | cytosol | 4.2.1.20 | WP_034481355.1 | -
Tryptophan synthase (indole) | Indole + L-Serine → H2O + L-Tryptophan | cytosol | 4.2.1.20 | WP_034481354.1 | -
Phenylalanine transaminase | 2-Oxoglutarate + L-Phenylalanine ⇌ L-Glutamate + Phenylpyruvate | cytosol | 2.6.1.9 | WP_034476720.1 or WP_034481830.1 or WP_034482785.1 or WP_034483363.1 or WP_034483545.1 or WP_034485058.1 or WP_034487598.1 or WP_034487820.1 or WP_034488684.1 | -
Tyrosine transaminase | 2-Oxoglutarate + L-Tyrosine ⇌ 3-(4-Hydroxyphenyl)pyruvate + L-Glutamate | cytosol | 2.6.1.1, 2.6.1.5, 2.6.1.57 | WP_034476720.1 or WP_034481830.1 or WP_034482785.1 or WP_034483545.1 or WP_034485058.1 or WP_034487598.1 or WP_034488684.1 | -
Indolepyruvate ferredoxin oxidoreductase (phenylpyvurate) | Coenzyme A + Phenylpyruvate + Ferredoxin (oxidized form 4:2) ⇌ CO2 + H+ + Phenylacetyl-CoA + Ferredoxin (reduced form 4:2) | cytosol | - | WP_034476314.1 and WP_034487887.1 | -
Chorismate mutase | Chorismate → Prephenate | cytosol | 5.4.99.5 | WP_034481598.1 | -
Prephenate dehydrogenase | Nicotinamide adenine dinucleotide + Prephenate → 3-(4-Hydroxyphenyl)pyruvate + CO2 + Nicotinamide adenine dinucleotide - reduced | cytosol | 1.3.1.12 | WP_034481598.1 or WP_034481835.1 | -
Prephenate dehydratase | H+ + Prephenate → CO2 + H2O + Phenylpyruvate | cytosol | 4.2.1.91 | WP_034485389.1 | -

Subsystem: Tyrosine, Tryptophan, and Phenylalanine Metabolism